Folate biosynthesis in Allostigmatella aurantiaca DW4/3-1
Subsystem of KBase model GCF_000165485.1, a genome-scale metabolic model of Allostigmatella aurantiaca DW4/3-1. It holds 13 reactions and 13 genes.
The model file names no subsystems; reactions are grouped by the subsystem or pathway that their identifiers have in BiGG, VMH, KEGG or MetaCyc, so a group may be only a fragment of its pathway.

1. chorismate:L-glutamine aminotransferase, EC 2.6.1.85
   L-Glutamine + Chorismate ⇌ L-Glutamate + ADC  (cytosol)
   Genes: STAUR_RS03875 or STAUR_RS03880

2. 7,8-dihydropteroate:L-glutamate ligase (ADP-forming), EC 6.3.2.12, 6.3.2.17
   ATP + L-Glutamate + Dihydropteroate → ADP + Phosphate + H+ + Dihydrofolate  (cytosol)
   Genes: STAUR_RS17025

3. Tetrahydrofolate:L-glutamate gamma-ligase (ADP-forming), EC 6.3.2.17
   ATP + L-Glutamate + Tetrahydrofolate → ADP + Phosphate + H+ + THF-L-glutamate  (cytosol)
   Genes: STAUR_RS17025

4. 4-amino-4-deoxychorismate pyruvate-lyase, EC 4.1.3.38
   ADC → Pyruvate + H+ + ABEE  (cytosol)

5. 2-amino-4-hydroxy-6-hydroxymethyl-7,8-dihydropteridine-diphosphate:4-aminobenzoate 2-amino-4-hydroxydihydropteridine-6-methenyltransferase, EC 2.5.1.15
   ABEE + 2-Amino-4-hydroxy-6-hydroxymethyl-7-8-dihydropteridinediphosphate → PPi + H+ + Dihydropteroate  (cytosol)
   Genes: STAUR_RS23320

6. 2-amino-4-hydroxy-6-hydroxymethyl-7,8-dihydropteridine:4-aminobenzoate 2-amino-4-hydroxydihydropteridine-6-methenyltransferase, EC 2.5.1.15
   ABEE + 6-hydroxymethyl dihydropterin ⇌ H2O + Dihydropteroate  (cytosol)
   Genes: STAUR_RS23320

7. GTP 8,9-hydrolase, EC 3.5.4.16
   H2O + GTP → Formamidopyrimidine nucleoside triphosphate  (cytosol)
   Genes: STAUR_RS25395

8. formamidopyrimidine nucleoside triphosphate amidohydrolase, EC 3.5.4.16
   H2O + Formamidopyrimidine nucleoside triphosphate ⇌ Formate + H+ + 2,5-Diaminopyrimidine nucleoside triphosphate  (cytosol)
   Genes: STAUR_RS25395

9. 2,5-Diaminopyrimidine nucleoside triphosphate mutase, EC 3.5.4.16
   2,5-Diaminopyrimidine nucleoside triphosphate ⇌ 2,5-Diamino-6-(5'-triphosphoryl-3',4'-trihydroxy-2'-oxopentyl)- amino-4-oxopyrimidine  (cytosol)
   Genes: STAUR_RS25395

10. 2-Amino-4-hydroxy-6-(erythro-1,2,3-trihydroxypropyl) dihydropteridine triphosphate hydrolase, EC 3.5.4.16
   2,5-Diamino-6-(5'-triphosphoryl-3',4'-trihydroxy-2'-oxopentyl)- amino-4-oxopyrimidine → H2O + 7,8-Dihydroneopterin 3'-triphosphate  (cytosol)
   Genes: STAUR_RS25395

11. 2-Amino-4-hydroxy-6-(erythro-1,2,3-trihydroxypropyl) dihydropteridine triphosphate phosphohydrolase (alkaline optimum), EC 3.1.3.1
   3 H2O + 7,8-Dihydroneopterin 3'-triphosphate → 3 Phosphate + 3 H+ + Dihydroneopterin  (cytosol)
   Genes: STAUR_RS23705 and STAUR_RS10570 and STAUR_RS30625 and STAUR_RS20140 and STAUR_RS35805

12. 2-amino-4-hydroxy-6-(D-erythro-1,2,3-trihydroxypropyl)-7,8-dihydropteridine glycolaldehyde-lyase, EC 4.1.2.25
   Dihydroneopterin ⇌ Glycolaldehyde + 6-hydroxymethyl dihydropterin  (cytosol)
   Genes: STAUR_RS10680 and STAUR_RS17560

13. ATP:2-amino-4-hydroxy-6-hydroxymethyl-7,8-dihydropteridine 6'-pyrophosphotransferase, EC 2.7.6.3
   ATP + 6-hydroxymethyl dihydropterin ⇌ AMP + H+ + 2-Amino-4-hydroxy-6-hydroxymethyl-7-8-dihydropteridinediphosphate  (cytosol)
   Genes: STAUR_RS32445